One subsystem of GCA_014931415.1 (dienerlab/2026_strain_course), a genome-scale metabolic model of an organism or community that the file does not name: 32 reactions and 12 genes.

1. ATP phosphohydrolase (protein-secreting), EC 7.1.2.2
   H2O + ATP => Phosphate + H+ + ADP  (cytosol)
   Genes: CP063121_1_525 or CP063121_1_1229 or CP063121_1_1608 or CP063121_1_1610 or CP063121_1_1646 or CP063121_1_1730 or CP063121_1_581

2. UTP phosphohydrolase, EC 3.6.1.15
   H2O + UTP => Phosphate + H+ + UDP  (cytosol)

3. Adenosine 5'-monophosphate phosphohydrolase, EC 3.1.3.5
   H2O + AMP => Phosphate + Adenosine  (cytosol)
   Genes: CP063121_1_1121 or CP063121_1_358 or CP063121_1_434

4. GTP phosphohydrolase (vesicle-releasing), EC 3.6.1.15
   H2O + GTP => Phosphate + H+ + GDP  (cytosol)

5. Cytidine-5'-monophosphate phosphohydrolase, EC 3.1.3.5
   H2O + CMP => Phosphate + Cytidine  (cytosol)
   Genes: CP063121_1_1121 or CP063121_1_358 or CP063121_1_434

6. UTP:ammonia ligase(ADP-forming), EC 6.3.4.2
   NH3 + ATP + UTP => Phosphate + 2 H+ + ADP + CTP  (cytosol)
   Genes: CP063121_1_282

7. CTP phosphohydrolase, EC 3.6.1.15
   H2O + CTP => Phosphate + H+ + CDP  (cytosol)

8. UTP:L-glutamine amido-ligase (ADP-forming), EC 6.3.4.2
   H2O + ATP + UTP + L-Glutamine => Phosphate + 2 H+ + ADP + L-Glutamate + CTP  (cytosol)
   Genes: CP063121_1_282

9. Thiamin diphosphate phosphohydrolase, EC 3.6.1.15
   H2O + TPP => Phosphate + 2 H+ + Thiamine phosphate  (cytosol)

10. ITP phosphohydrolase, EC 3.6.1.15
   H2O + ITP => Phosphate + H+ + IDP  (cytosol)

11. Uridine 5'-monophosphate phosphohydrolase, EC 3.1.3.5
   H2O + UMP => Phosphate + Uridine  (cytosol)
   Genes: CP063121_1_1121 or CP063121_1_358 or CP063121_1_434

12. Inosine 5'-monophosphate phosphohydrolase, EC 3.1.3.5
   H2O + IMP => Phosphate + Inosine  (cytosol)
   Genes: CP063121_1_1121 or CP063121_1_358 or CP063121_1_434

13. Guanosine 5'-monophosphate phosphohydrolase, EC 3.1.3.5
   H2O + GMP => Phosphate + Guanosine  (cytosol)
   Genes: CP063121_1_1121 or CP063121_1_358 or CP063121_1_434

14. Thymidylate 5'-phosphohydrolase, EC 3.1.3.5
   H2O + dTMP => Phosphate + Thymidine  (cytosol)
   Genes: CP063121_1_1121 or CP063121_1_358 or CP063121_1_434

15. 2'-Deoxyguanosine 5'-monophosphate phosphohydrolase, EC 3.1.3.5
   H2O + dGMP => Phosphate + Deoxyguanosine  (cytosol)
   Genes: CP063121_1_1121 or CP063121_1_358 or CP063121_1_434

16. 2'-Deoxyadenosine 5'-monophosphate phosphohydrolase, EC 3.1.3.5
   H2O + dAMP => Phosphate + Deoxyadenosine  (cytosol)
   Genes: CP063121_1_1121 or CP063121_1_358 or CP063121_1_434

17. 2'-Deoxyuridine 5'-monophosphate phosphohydrolase, EC 3.1.3.5
   H2O + dUMP => Phosphate + Deoxyuridine  (cytosol)
   Genes: CP063121_1_1121 or CP063121_1_358 or CP063121_1_434

18. NTP phosphohydrolase, EC 3.6.1.15
   H2O + NTP => Phosphate + H+ + NDP  (cytosol)

19. Nicotinamide ribonucleotide phosphohydrolase, EC 3.1.3.5
   H2O + Nicotinamide ribonucleotide => Phosphate + N-Ribosylnicotinamide  (cytosol)
   Genes: CP063121_1_1121 or CP063121_1_358 or CP063121_1_434

20. dUTP nucleotidohydrolase, EC 3.6.1.15
   H2O + dUTP => Phosphate + H+ + dUDP  (cytosol)

21. Xanthosine 5'-phosphate phosphohydrolase, EC 3.1.3.5
   H2O + XMP => Phosphate + Xanthosine  (cytosol)
   Genes: CP063121_1_1121 or CP063121_1_358 or CP063121_1_434

22. Nicotinate D-ribonucleotide phosphohydrolase, EC 3.1.3.5
   H2O + Nicotinate ribonucleotide => Phosphate + Nicotinate D-ribonucleoside  (cytosol)
   Genes: CP063121_1_1121 or CP063121_1_358 or CP063121_1_434

23. 5'-ribonucleotide phosphohydrolase, EC 3.1.3.5
   H2O + 5'-Ribonucleotide => Phosphate + H+ + Ribonucleoside  (cytosol)
   Genes: CP063121_1_1121 or CP063121_1_358 or CP063121_1_434

24. 5'-nucleotidase (dIMP), EC 3.1.3.5
   H2O + dIMP => Phosphate + Deoxyinosine  (cytosol)
   Genes: CP063121_1_1121 or CP063121_1_358 or CP063121_1_434

25. nucleoside-triphosphatase (dITP), EC 3.6.1.15
   H2O + dITP => Phosphate + H+ + dIDP  (cytosol)

26. nucleoside-triphosphatase (XTP), EC 3.6.1.15
   H2O + XTP => Phosphate + H+ + XDP  (cytosol)

27. nucleoside triphosphate phosphohydrolase, EC 3.6.1.15
   H2O + dGTP => Phosphate + H+ + dGDP  (cytosol)

28. nucleoside triphosphate phosphohydrolase, EC 3.6.1.15
   H2O + dATP => Phosphate + H+ + dADP  (cytosol)

29. nucleoside triphosphate phosphohydrolase, EC 3.6.1.15
   H2O + dCTP => Phosphate + H+ + dCDP  (cytosol)

30. dCDP nucleotidohydrolase, EC 3.6.1.9, 3.6.1.12, 3.6.1.65
   H2O + dCDP => Phosphate + 2 H+ + dCMP  (cytosol)
   Genes: CP063121_1_643

31. 2'-Deoxycytidine 5'-monophosphate phosphohydrolase, EC 3.1.3.5
   H2O + dCMP => Phosphate + Deoxycytidine  (cytosol)
   Genes: CP063121_1_1121 or CP063121_1_358 or CP063121_1_434

32. NUCLEOSIDE-TRIPHOSPHATASE-RXN, EC 3.6.1.15
   H2O + TTP => Phosphate + H+ + dTDP  (cytosol)

Genes: CP063121_1_525, CP063121_1_1229, CP063121_1_1608, CP063121_1_1610, CP063121_1_1646, CP063121_1_1730, CP063121_1_581, CP063121_1_1121, CP063121_1_358, CP063121_1_434, CP063121_1_282, CP063121_1_643

Subsystem: UTP and CTP dephosphorylation I